1496.3073.PATRIC.KEGGprot.bhi (csbl/cdifficile_diet_interactions): Exchange and demand reactions
Organism: an organism or community that the file does not name
47 reactions.

Boundary reactions, extracellular, both ways: Fe2+; PAN; Trithionate; Folate; Mg; Pyridoxol; L-Valine; L-Glutamate; L-Histidine; Ca2+; Mn2+; L-Tryptophan; L-Tyrosine; Nitrite; K+; Co2+; Nitrate; L-Methionine; Cl-; Nicotinamide; HYXN; L-Lysine; L-Leucine; L-Phenylalanine; L-Proline; BIOT; Cytosine; Riboflavin; Na+; L-Arginine; Sucrose; Phosphate; L-Isoleucine; D-mannose-6-phosphate; H2O; H+; Menaquinol 8; L-Alanine; L-Asparagine; L-Aspartate; L-Cysteine; L-Glutamine; Glycine; L-Serine; L-Threonine; D-Glucose.

Boundary reactions, cytosol, leaves the system: Biomass.